Lactobacillus taiwanensis strain 107q (Tjmoutinho/Lactobacillus), a genome-scale metabolic model of Lactobacillus taiwanensis: subsystems with one or two reactions
The model file names no subsystems; reactions are grouped by the subsystem or pathway that their identifiers have in BiGG, VMH, KEGG or MetaCyc, so a group may be only a fragment of its pathway.

1. trans-2-Methyl-5-isopropylhexa-2,5-dienal dehydrogenase, EC 1.2.1.-
   H2O + NAD + trans-2-Methyl-5-isopropylhexa-2,5-dienal ⇌ NADH + 2 H+ + trans-2-Methyl-5-isopropylhexa-2,5-dienoic acid  (cytosol)
   Genes: 508451_._22_._peg_._1320
2. cis-2-Methyl-5-isopropylhexa-2,5-dienal dehydrogenase, EC 1.2.1.-
   H2O + NAD + cis-2-Methyl-5-isopropylhexa-2,5-dienal ⇌ NADH + 2 H+ + cis-2-Methyl-5-isopropylhexa-2,5-dienoic acid  (cytosol)
   Genes: 508451_._22_._peg_._1320
Subsystem: Limonene and pinene degradation

1. S-ribosylhomocysteine lyase, EC 4.4.1.21
   S-Ribosylhomocysteine → Homocysteine + 4-5-dihydroxy-2-3-pentanedione  (cytosol)
   Genes: 508451_._22_._peg_._1933
Subsystem: S-adenosyl-L-methionine cycle I

1. ATP:D-fructose-6-phosphate 1-phosphotransferase, EC 2.7.1.11
   ATP + D-fructose-6-phosphate ⇌ ADP + H+ + D-fructose-1,6-bisphosphate  (cytosol)
   Genes: 508451_._22_._peg_._224 or (508451_._22_._peg_._560 or 508451_._22_._peg_._561)
2. D-fructose-1,6-bisphosphate D-glyceraldehyde-3-phosphate-lyase (glycerone-phosphate-forming), EC 4.1.2.13
   D-fructose-1,6-bisphosphate ⇌ Glycerone-phosphate + Glyceraldehyde3-phosphate  (cytosol)
   Genes: 508451_._22_._peg_._2088
Subsystem: Methane metabolism

1. acetyl-CoA:oxaloacetate C-acetyltransferase [(pro-S)-carboxymethyl-forming, ADP-phosphorylating], EC 2.3.3.8
   ATP + CoA + Citrate ⇌ ADP + Phosphate + Acetyl-CoA + Oxaloacetate  (cytosol)
   Genes: 508451_._22_._peg_._456
2. (S)-malate hydro-lyase (fumarate-forming), EC 4.2.1.2
   L-Malate ⇌ H2O + Fumarate  (cytosol)
   Genes: 508451_._22_._peg_._1819
Subsystem: Citrate cycle (TCA cycle)

1. diphosphate phosphohydrolase, EC 3.6.1.1
   H2O + PPi → 2 Phosphate + H+  (cytosol)
   Genes: 508451_._22_._peg_._1526
Subsystem: (aminomethyl)phosphonate degradation

1. N-Acetyl-beta-alanine amidohydrolase, EC 3.5.1.21
   H2O + N-Acetyl-beta-alanine ⇌ Acetate + beta-Alanine  (cytosol)
   Genes: 508451_._22_._peg_._117
Subsystem: beta-Alanine metabolism

1. CTP:ethanolamine-phosphate cytidylyltransferase, EC 2.7.7.14
   CTP + Ciliatine ⇌ PPi + H+ + CMPciliatine  (cytosol)
   Genes: 508451_._22_._peg_._1168
Subsystem: Phosphonate and phosphinate metabolism

1. galactarate hydro-lyase (5-dehydro-4-deoxy-D-glucarate-forming), EC 4.2.1.42
   D-Mucic acid → H2O + 5-Dehydro-4-deoxy-D-glucarate  (cytosol)
   Genes: 508451_._22_._peg_._1453
2. rxn07493, EC 2.7.7.-, 2.7.7.69
   Phosphate + H+ + GDP-L-galactose ⇌ GDP + L-Galactose 1-phosphate  (cytosol)
   Genes: 508451_._22_._peg_._367
Subsystem: Ascorbate and aldarate metabolism

1. ATP:acetate phosphotransferase, EC 2.7.2.1, 2.7.2.15
   ATP + Acetate ⇌ ADP + Acetylphosphate  (cytosol)
   Genes: 508451_._22_._peg_._2007 or 508451_._22_._peg_._895
2. acetyl-CoA:phosphate acetyltransferase, EC 2.3.1.8
   Phosphate + Acetyl-CoA ⇌ CoA + Acetylphosphate  (cytosol)
   Genes: 508451_._22_._peg_._923
Subsystem: Taurine and hypotaurine metabolism

1. N-(D-1-carboxyethyl)-beta-alanine:NAD+ oxidoreductase (beta-alanine-forming), EC 1.5.1.26
   H2O + NAD + beta-Alanopine ⇌ NADH + Pyruvate + H+ + beta-Alanine  (cytosol)
   Genes: 508451_._22_._peg_._788
Subsystem: pyruvate fermentation to opines

1. acetaldehyde:NAD+ oxidoreductase (CoA-acetylating), EC 1.2.1.10
   NAD + CoA + Acetaldehyde ⇌ NADH + Acetyl-CoA + H+  (cytosol)
   Genes: 508451_._22_._peg_._1283
2. L-phenylalanine carboxy-lyase (phenylethylamine-forming), EC 4.1.1.28, 4.1.1.53
   L-Phenylalanine + H+ → CO2 + Phenethylamine  (cytosol)
   Genes: 508451_._22_._peg_._2198
Subsystem: Phenylalanine metabolism

1. Acetyl-CoA:acetyl-CoA C-acetyltransferase, EC 2.3.1.9
   2 Acetyl-CoA ⇌ CoA + Acetoacetyl-CoA  (cytosol)
   Genes: 508451_._22_._peg_._1197 or 508451_._22_._peg_._1197
2. primary_alcohol:NAD+ oxidoreductase, EC 1.1.1.1, 1.1.1.71
   NAD + 1-Alcohol ⇌ NADH + H+ + RCHO  (cytosol)
   Genes: 508451_._22_._peg_._1283 or 508451_._22_._peg_._294 or 508451_._22_._peg_._345
Subsystem: Fatty Acid Degradation

1. L-Citrulline N5-carbamoyldihydrolase, EC 3.5.1.20
   H2O + 2 H+ + Citrulline ⇌ CO2 + NH3 + Ornithine  (cytosol)
   Genes: 508451_._22_._peg_._183 or 508451_._22_._peg_._275
Subsystem: L-proline biosynthesis II (from arginine)

1. UDP-N-acetyl-D-mannosamine:N-acetyl-beta-D-glucosaminyldiphosphoundecaprenol beta-1,4-N-acetylmannosaminyltransferase, EC 2.4.1.187
   UDP-N-acetyl-D-mannosamine + Undecaprenyl diphospho N-acetyl-glucosamine ⇌ UDP + N-Acetyl-beta-D-mannosaminyl-1,4-N-acetyl-D- glucosaminyldiphosphoundecaprenol  (cytosol)
   Genes: 508451_._22_._peg_._43
Subsystem: poly(ribitol phosphate) wall teichoic acid biosynthesis I (B. subtilis)

1. rxn07312, EC 2.1.1.41
   S-Adenosyl-L-methionine + Cycloartenol ⇌ S-Adenosyl-homocysteine + H+ + 24-Methylenecycloartanol  (cytosol)
   Genes: 508451_._22_._peg_._789
2. S-Adenosyl-L-methionine:zymosterol C-methyltransferase, EC 2.1.1.41
   S-Adenosyl-L-methionine + Zymosterol ⇌ S-Adenosyl-homocysteine + H+ + Fecosterol  (cytosol)
   Genes: 508451_._22_._peg_._789
Subsystem: Steroid biosynthesis

1. sucrose:sucrose 1'-beta-D-fructosyltransferase, EC 2.4.1.99
   2 Sucrose ⇌ D-Glucose + 1F-beta-D-Fructosylsucrose  (cytosol)
   Genes: 508451_._22_._peg_._39
Subsystem: fructan biosynthesis

1. glycerol transport in/out via diffusion reversible
   Glycerol [cytosol] ⇌ Glycerol [extracellular]
   Genes: 508451_._22_._peg_._2101
Subsystem: glycerol degradation I

1. ATP:3'-dephospho-CoA 5-triphosphoribosyltransferase, EC 2.4.2.52, 2.7.8.25
   ATP + Dephospho-CoA ⇌ Adenine + 2'-(5''-triphosphoribosyl)-3'-dephospho-CoA  (cytosol)
   Genes: 508451_._22_._peg_._996
Subsystem: citrate lyase activation

1. rxn03762, EC 2.5.1.66
   L-Arginine + Glyceraldehyde3-phosphate ⇌ Phosphate + H+ + L-N2-(2-Carboxyethyl)arginine  (cytosol)
   Genes: 508451_._22_._peg_._1329
Subsystem: Clavulanic acid biosynthesis

1. ATP:riboflavin 5'-phosphotransferase, EC 2.7.1.26
   ATP + Riboflavin ⇌ ADP + FMN + H+  (cytosol)
   Genes: 508451_._22_._peg_._1465 and 508451_._22_._peg_._1465
2. ATP:FMN adenylyltransferase, EC 2.7.7.2
   ATP + FMN → PPi + FAD  (cytosol)
   Genes: 508451_._22_._peg_._1465 and 508451_._22_._peg_._1465
Subsystem: Riboflavin metabolism

1. Sedoheptulose 1,7-bisphosphate D-glyceraldehyde-3-phosphate-lyase, EC 4.1.2.-, 4.1.2.13
   Sedoheptulose 1,7-bisphosphate ⇌ Glycerone-phosphate + D-Erythrose4-phosphate  (cytosol)
   Genes: 508451_._22_._peg_._2088
2. D-fructose-6-phosphate D-erythrose-4-phosphate-lyase (adding phosphate; acetyl-phosphate-forming), EC 4.1.2.22
   Phosphate + D-fructose-6-phosphate → H2O + Acetylphosphate + D-Erythrose4-phosphate  (cytosol)
   Genes: 508451_._22_._peg_._1415
Subsystem: Carbon fixation in photosynthetic organisms

1. acetyl-CoA:acetoacetyl-CoA C-acetyltransferase (thioester-hydrolysing, carboxymethyl-forming), EC 2.3.3.10, 4.1.3.5
   H2O + Acetyl-CoA + Acetoacetyl-CoA → CoA + H+ + HMG-CoA  (cytosol)
   Genes: 508451_._22_._peg_._1199
Subsystem: Synthesis and degradation of ketone bodies

1. rxn07261, EC 2.7.8.1
   CMP + 2 H+ + Plasmenylethanolamine ⇌ CDPethanolamine + 1-Alkenyl-2-acylglycerol  (cytosol)
   Genes: 508451_._22_._peg_._1634
2. CDPethanolamine:1-alkyl-2-acylglycerol ethanolaminephosphotransferase, EC 2.7.8.1
   CDPethanolamine + 1-Alkyl-2-acylglycerol ⇌ CMP + 2 H+ + 1-Alkyl-2-acylglycerophosphoethanolamine  (cytosol)
   Genes: 508451_._22_._peg_._1634
Subsystem: Ether lipid metabolism

1. UDP galactose:undecaprenyl-phosphate galactose phosphotransferase, EC 2.7.8.6
   UDP-galactose + Undecaprenylphosphate ⇌ UMP + alpha-D-Galactosyl-diphosphoundecaprenol  (cytosol)
   Genes: 508451_._22_._peg_._1577
Subsystem: succinoglycan biosynthesis

1. rxn03921, EC 1.2.1.-
   H2O + NAD + 1-Hydroxy-2-naphthaldehyde ⇌ NADH + 2 H+ + 1-Hydroxy-2-naphthoate  (cytosol)
   Genes: 508451_._22_._peg_._1320
2. 2-formylbenzoate:NAD+ oxidoreductase, EC 1.2.1.78
   H2O + NAD + o-Formylbenzoic acid ⇌ NADH + 2 H+ + Phthalate  (cytosol)
   Genes: 508451_._22_._peg_._1320
Subsystem: Polycyclic aromatic hydrocarbon degradation

1. 6-Amino-2-oxohexanoate cyclation
   2-Oxo-6-aminocaproate → H2O + H+ + delta1-Piperideine-2-carboxylate  (cytosol)
Subsystem: Lysine degradation

1. trans-3-Chloro-2-propene-1-ol:NAD+ oxidoreductase, EC 1.1.1.1
   NAD + trans-3-Chloro-2-propene-1-ol ⇌ NADH + H+ + 3-Chloroallyl aldehyde  (cytosol)
   Genes: 508451_._22_._peg_._1283 or 508451_._22_._peg_._294 or 508451_._22_._peg_._345
2. cis-3-Chloro-2-propene-1-ol:NAD+ oxidoreductase, EC 1.1.1.1
   NAD + cis-3-Chloro-2-propene-1-ol ⇌ NADH + H+ + cis-3-Chloroallyl aldehyde  (cytosol)
   Genes: 508451_._22_._peg_._1283 or 508451_._22_._peg_._294 or 508451_._22_._peg_._345
Subsystem: Chloroalkane and chloroalkene degradation

1. S-Adenosyl-L-methionine:5,7,4'-trihydroxyflavone 4'-O-methyltransferase, EC 2.1.1.75
   S-Adenosyl-L-methionine + Apigenin ⇌ S-Adenosyl-homocysteine + H+ + Acacetin  (cytosol)
   Genes: 508451_._22_._peg_._1484
Subsystem: Flavone and flavonol biosynthesis

1. (R)-Acetoin racemase, EC 5.1.2.4
   ACTN ⇌ (S)-Acetoin  (cytosol)
   Genes: 508451_._22_._peg_._1518
Subsystem: Butanoate metabolism

1. Farnesyl diphosphate:Isopentenyl diphosphate farnesyl cistransferase, EC 2.5.1.-
   Isopentenyldiphosphate + Farnesyldiphosphate → PPi + H+ + trans,trans,cis-Geranylgeranyl diphosphate  (cytosol)
   Genes: 508451_._22_._peg_._1477
Subsystem: rubber biosynthesis

1. nitrite:NADP+ oxidoreductase, EC 1.7.1.2, 1.7.1.3
   H2O + NADP + Nitrite ⇌ NADPH + H+ + Nitrate  (cytosol)
   Genes: 508451_._22_._peg_._446
Subsystem: Nitrogen metabolism

1. dimethylallyl-diphosphate:leachianone-G 2''-dimethylallyltransferase, EC 2.5.1.71
   DMAPP + Leachianone G ⇌ PPi + H+ + Sophoraflavanone G  (cytosol)
   Genes: 508451_._22_._peg_._1191
Subsystem: sophoraflavanone G biosynthesis

1. Phosphoenolpyruvate:glycerone phosphotransferase, EC 2.7.1.121
   Phosphoenolpyruvate + Glycerone ⇌ Pyruvate + Glycerone-phosphate  (cytosol)
   Genes: 508451_._22_._peg_._413 or 508451_._22_._peg_._413 or 508451_._22_._peg_._412 or 508451_._22_._peg_._411
Subsystem: glycerol degradation V

1. rxn11040, EC 1.1.1.343, 1.1.1.44
   NAD + 6-Phospho-D-gluconate ⇌ NADH + CO2 + D-Ribulose5-phosphate  (cytosol)
   Genes: 508451_._22_._peg_._525
Subsystem: heterolactic fermentation

1. F(1)-ATPase, EC 3.6.3.14, 7.1.2.2
   ADP [cytosol] + Phosphate [cytosol] + 4 H+ [extracellular] ⇌ H2O [cytosol] + ATP [cytosol] + 3 H+ [cytosol]
   Genes: 508451_._22_._peg_._988 and 508451_._22_._peg_._989 and 508451_._22_._peg_._990 and 508451_._22_._peg_._991 and 508451_._22_._peg_._992
Subsystem: ATP biosynthesis

1. alanine racemase, EC 5.1.1.1
   L-Alanine ⇌ D-Alanine  (cytosol)
   Genes: 508451_._22_._peg_._2052 or 508451_._22_._peg_._1736
2. D-AlanineD-Alanine ligase (ADP-forming), EC 6.3.2.4
   ATP + 2 D-Alanine → ADP + Phosphate + H+ + Ala-Ala  (cytosol)
Subsystem: D-Alanine metabolism

1. CTP:3-deoxy-D-manno-octulosonate cytidylyltransferase, EC 2.7.7.38
   CTP + KDO → PPi + H+ + CMP-KDO  (cytosol)
   Genes: 508451_._22_._peg_._1476
Subsystem: Lipopolysaccharide biosynthesis

1. D-lactate dehydrogenase, EC 1.1.-.-, 1.1.2.4, 1.1.5.-
   D-Lactate + Ubiquinone-8 → Pyruvate + Ubiquinol-8  (cytosol)
   Genes: 508451_._22_._peg_._192
Subsystem: superpathway of methylglyoxal degradation

1. dihydronicotinamide adenine dinucleotide-coenzyme Q reductase, EC 1.6.5.2, 1.6.5.3, 1.6.5.9
   NADH + H+ + Ubiquinone-8 → NAD + Ubiquinol-8  (cytosol)
   Genes: 508451_._22_._peg_._2214
Subsystem: aerobic respiration I (cytochrome c)

1. 2'-hydroxybiphenyl-2-sulfinate sulfohydrolase, EC 3.13.1.3
   H2O + 2'-Hydroxybiphenyl-2-sulfinate ⇌ Sulfite + 2-Biphenylol  (cytosol)
   Genes: 508451_._22_._peg_._1342
Subsystem: dibenzothiophene desulfurization

1. 3-Ketolactose galactohydrolase, EC 3.2.1.23
   H2O + 3-Ketolactose ⇌ beta-D-Glucose + 3-Keto-beta-D-galactose  (cytosol)
   Genes: 508451_._22_._peg_._949
Subsystem: lactose degradation II

1. violaxanthin-neoxanthin isomerase (epoxide-opening), EC 5.3.99.9
   Violaxanthin ⇌ Neoxanthin  (cytosol)
   Genes: 508451_._22_._peg_._2131 or 508451_._22_._peg_._389
2. violaxanthin-neoxanthin isomerase (epoxide-opening), EC 5.3.99.9
   9'-cis-Neoxanthin ⇌ 9-cis-Violaxanthin  (cytosol)
   Genes: 508451_._22_._peg_._2131 or 508451_._22_._peg_._389
Subsystem: Carotenoid biosynthesis

1. (Z)-phenylacetaldehyde-oxime hydro-lyase, EC 4.99.1.7
   (Z)-Phenylacetaldehyde oxime ⇌ H2O + Benzyl cyanide  (cytosol)
   Genes: 508451_._22_._peg_._2052
Subsystem: Cyanoamino acid metabolism

1. geranylgeranyl-diphosphate:isopentenyl-diphosphate transtransferase, EC 2.5.1.81
   Isopentenyldiphosphate + Geranylgeranyl diphosphate → PPi + H+ + pendp  (cytosol)
   Genes: 508451_._22_._peg_._674
Subsystem: ophiobolin F biosynthesis

1. Trichloroethanol:NAD+ oxidoreductase, EC 1.1.1.1
   NADH + H+ + Chloral hydrate ⇌ H2O + NAD + Trichloroethanol  (cytosol)
   Genes: 508451_._22_._peg_._1283 or 508451_._22_._peg_._294 or 508451_._22_._peg_._345
Subsystem: Metabolism of xenobiotics by cytochrome P450

1. CMP-N-acetylneuraminate:alpha-N-acetylneuraminyl-2,3-beta-D-galactoside alpha-2,8-N-acetylneuraminyltransferase, EC 2.4.99.8
   CMP-N-acetylneuraminate + GM3 ⇌ CMP + H+ + GD3  (cytosol)
   Genes: 508451_._22_._peg_._318
2. D-Galactosyl-N-acetyl-D-galactosaminyl-(N-acetylneuraminyl)-D- galactosyl-D-glucosylceramide galactohydrolase, EC 3.2.1.23
   H2O + GM1 ⇌ Galactose + GM2  (cytosol)
   Genes: 508451_._22_._peg_._949
Subsystem: Glycosphingolipid biosynthesis - ganglio series

1. rxn04658, EC 1.2.1.-
   NADPH + H+ + N2-Acetyl-L-aminoadipyl-delta-phosphate → NADP + Phosphate + N2-Acetyl-L-aminoadipate semialdehyde  (cytosol)
   Genes: 508451_._22_._peg_._1320
Subsystem: L-lysine biosynthesis V

1. Glycerol:NAD+ oxidoreductase, EC 1.1.1.-, 1.1.1.1, 1.1.1.21
   NAD + Glycerol ⇌ NADH + H+ + D-Glyceraldehyde  (cytosol)
   Genes: 508451_._22_._peg_._1283 or 508451_._22_._peg_._294 or 508451_._22_._peg_._345
Subsystem: Glycerolipid metabolism

1. 5'-deoxy-5-fluorocytidine aminohydrolase, EC 3.5.4.5
   H2O + H+ + 5'-Deoxy-5-fluorocytidine ⇌ NH3 + Doxifluridine  (cytosol)
   Genes: 508451_._22_._peg_._321
Subsystem: Drug metabolism - other enzymes

1. methyloxaloacetate carboxy-lyase (2-oxobutanoate-forming), EC 4.1.1.3
   CO2 + 2-Oxobutyrate ⇌ H+ + Methyloxaloacetate  (cytosol)
   Genes: 508451_._22_._peg_._397
Subsystem: C5-Branched dibasic acid metabolism

1. ATP:Sedoheptulose 7-phosphate 1-phosphotransferase, EC 2.7.1.11
   ATP + Sedoheptulose7-phosphate ⇌ ADP + H+ + Sedoheptulose 1,7-bisphosphate  (cytosol)
   Genes: 508451_._22_._peg_._224 or (508451_._22_._peg_._560 or 508451_._22_._peg_._561)
Subsystem: sedoheptulose bisphosphate bypass

1. D-glucose-6-phosphate:NADP+ 1-oxidoreductase, EC 1.1.1.363, 1.1.1.49
   NADP + D-glucose-6-phosphate ⇌ NADPH + H+ + 6-phospho-D-glucono-1-5-lactone  (cytosol)
   Genes: 508451_._22_._peg_._1993
Subsystem: pentose phosphate pathway (oxidative branch) I

1. 7,8-dihydropteroate:L-glutamate ligase (ADP-forming), EC 6.3.2.12, 6.3.2.17
   ATP + L-Glutamate + Dihydropteroate → ADP + Phosphate + H+ + Dihydrofolate  (cytosol)
   Genes: 508451_._22_._peg_._1004 and 508451_._22_._peg_._1004
2. Tetrahydrofolate:L-glutamate gamma-ligase (ADP-forming), EC 6.3.2.17
   ATP + L-Glutamate + Tetrahydrofolate → ADP + Phosphate + H+ + THF-L-glutamate  (cytosol)
   Genes: 508451_._22_._peg_._1004 and 508451_._22_._peg_._1004
Subsystem: Folate biosynthesis

1. D-Arabinonate hydro-lyase, EC 4.2.1.5
   D-Arabinonate ⇌ H2O + 2-Dehydro-3-deoxy-D-xylonate  (cytosol)
   Genes: 508451_._22_._peg_._1435 or 508451_._22_._peg_._2106
Subsystem: superpathway of pentose and pentitol degradation

1. S-adenosyl-L-methionine:N,N-dimethylglycine N-methyltransferase, EC 2.1.1.-, 2.1.1.157, 2.1.1.161
   S-Adenosyl-homocysteine + H+ + BET → S-Adenosyl-L-methionine + Dimethylglycine  (cytosol)
2. S-adenosyl-L-methionine:sarcosine N-methyltransferase, EC 2.1.1.-, 2.1.1.156, 2.1.1.157
   S-Adenosyl-homocysteine + H+ + Dimethylglycine → S-Adenosyl-L-methionine + Sarcosine  (cytosol)
Subsystem: glycine betaine biosynthesis IV (from glycine)

1. FabH, EC 2.3.1.180
   CoA + CO2 + Acetoacetyl-ACP → Acetyl-CoA + Malonyl-acyl-carrierprotein-  (cytosol)
2. fatty-acyl-ACP hydrolase, EC 3.1.2.14
   ocdca + ACP → H2O + Octadecanoyl-ACP  (cytosol)
Subsystem: Fatty acid biosynthesis

1. 1,4-dihydroxy-2-naphthoate octaprenyltransferase, EC 2.5.1.74
   1-4-Dihydroxy-2-naphthoate + Farnesylfarnesylgeraniol → CO2 + PPi + 2-Demethylmenaquinol 8  (cytosol)
2. S-adenosylmethione:2-demthylmenaquinole methyltransferase (menaquinone 8), EC 2.1.1.163
   S-Adenosyl-L-methionine + 2-Demethylmenaquinol 8 → S-Adenosyl-homocysteine + H+ + Menaquinol 8  (cytosol)
Subsystem: superpathway of chorismate metabolism

1. (S)-3-methyl-2-oxopentanoate:NAD+ 2-oxidoreductase (CoA-methylbutanoylating), EC 1.2.1.-, 1.2.1.25
   NAD + CoA + 3MOP → NADH + CO2 + 2-Methylbutyryl-CoA  (cytosol)
Subsystem: L-isoleucine degradation I

1. UDP-N-acetyl-D-glucosamine:undecaprenyl-phosphate N-acetyl-D-glucosamine phosphotransferase, EC 2.7.8.33
   UDP-N-acetylglucosamine + Undecaprenylphosphate → UMP + Undecaprenyl diphospho N-acetyl-glucosamine  (cytosol)
Subsystem: enterobacterial common antigen biosynthesis

1. 4-hydroxybenzoate,NADPH:oxygen oxidoreductase (1-hydroxylating, decarboxylating), EC 1.14.13.64
   H2O + NADP + CO2 + Quinol → NADPH + O2 + 2 H+ + 4-Hydroxybenzoate  (cytosol)
Subsystem: Benzoate degradation

1. 4-methyl-2-oxopentanoate:NAD+ oxidoreductase (CoA-mehtylpropanoylating), EC 1.2.1.25
   NAD + CoA + 4MOP → NADH + CO2 + Isovaleryl-CoA  (cytosol)
Subsystem: L-leucine degradation I